Pathway: Propanoate metabolism - Rhodococcus sp. WB1
KEGG pathway rhow00640
Organism: Rhodococcus sp. WB1 (Prokaryotes > Bacteria > Actinomycetota > Rhodococcus)
Projected from a reference pathway through KEGG orthologs, so not all of it need apply to this organism.
Class: Metabolism > Carbohydrate metabolism

[Propanoyl-CoA metabolism, propanoyl-CoA => succinyl-CoA (module M00741, complete in this genome)]
(1) Propanoyl-CoA => (S)-Methylmalonyl-CoA. ATP + Propanoyl-CoA + HCO3- <=> ADP + Orthophosphate + (S)-Methylmalonyl-CoA (R01859, EC 6.4.1.3). Catalysed by acetyl-CoA/propionyl-CoA/long-chain acyl-CoA carboxylase, biotin carboxylase, biotin carboxyl carrier protein: A4U64_07335; acetyl-CoA/propionyl-CoA carboxylase carboxyl transferase subunit: A4U64_08860; propionyl-CoA/long-chain acyl-CoA carboxylase carboxyl transferase subunit: A4U64_07380; acyl-CoA carboxylase epsilon subunit: A4U64_07375.
(2) (S)-Methylmalonyl-CoA <=> (R)-Methylmalonyl-CoA. (R)-Methylmalonyl-CoA <=> (S)-Methylmalonyl-CoA (R02765, EC 5.1.99.1). Catalysed by methylmalonyl-CoA/ethylmalonyl-CoA epimerase: A4U64_14355, A4U64_20175.
(3) (R)-Methylmalonyl-CoA <=> Succinyl-CoA (R00833, EC 5.4.99.2). Catalysed by methylmalonyl-CoA mutase: A4U64_11345, A4U64_11350.

[Further reactions]
* Propanoyl-CoA <=> Propenoyl-CoA. Propanoyl-CoA + Oxygen <=> Propenoyl-CoA + Hydrogen peroxide (R12356, EC 1.3.3.6). Catalysed by acyl-CoA oxidase: A4U64_05475.
* Propenoyl-CoA <=> 3-Hydroxypropionyl-CoA. 3-Hydroxypropionyl-CoA <=> Propenoyl-CoA + H2O (R03045, EC 4.2.1.17). Catalysed by enoyl-CoA hydratase: A4U64_08185, A4U64_14595; 3-hydroxyacyl-CoA dehydrogenase / enoyl-CoA hydratase / 3-hydroxybutyryl-CoA epimerase: A4U64_22255.
* 3-Oxopropanoate => Acetyl-CoA. 3-Oxopropanoate + CoA + NAD+ <=> Acetyl-CoA + CO2 + NADH + H+ (R00705, EC 1.2.1.18, 1.2.1.27). Catalysed by malonate-semialdehyde dehydrogenase (acetylating) / methylmalonate-semialdehyde dehydrogenase: A4U64_14615.
* 3-Oxopropanoate => Acetyl-CoA. 3-Oxopropanoate + CoA + NADP+ <=> Acetyl-CoA + CO2 + NADPH + H+ (R00706, EC 1.2.1.18). Catalysed by malonate-semialdehyde dehydrogenase (acetylating) / methylmalonate-semialdehyde dehydrogenase: A4U64_14615.
* (Z)-But-2-ene-1,2,3-tricarboxylate <=> (2S,3R)-3-Hydroxybutane-1,2,3-tricarboxylate. (2S,3R)-3-Hydroxybutane-1,2,3-tricarboxylate <=> (Z)-But-2-ene-1,2,3-tricarboxylate + H2O (R04425, EC 4.2.1.99). Catalysed by aconitate hydratase A / 2-methylisocitrate dehydratase: A4U64_11430.
* (2S,3R)-3-Hydroxybutane-1,2,3-tricarboxylate <=> Succinate. (2S,3R)-3-Hydroxybutane-1,2,3-tricarboxylate <=> Pyruvate + Succinate (R00409, EC 4.1.3.30). Catalysed by isocitrate/methylisocitrate lyase: A4U64_04950.
* Propanoyl-CoA <=> Propionyladenylate. Propionyladenylate + CoA <=> AMP + Propanoyl-CoA (R00926, EC 6.2.1.1, 6.2.1.17). Catalysed by acetyl-CoA synthetase: A4U64_13150, A4U64_21540; propionyl-CoA synthetase: prpE (A4U64_18265).
* Propionyladenylate <=> Propanoate. ATP + Propanoate <=> Diphosphate + Propionyladenylate (R01354, EC 6.2.1.1, 6.2.1.17). Catalysed by acetyl-CoA synthetase: A4U64_13150, A4U64_21540; propionyl-CoA synthetase: prpE.
* Propanoyl phosphate <=> Propanoyl-CoA. Propanoyl-CoA + Orthophosphate <=> Propanoyl phosphate + CoA (R00921, EC 2.3.1.8). Catalysed by phosphate acetyltransferase: A4U64_04540.
* Thiamin diphosphate + 2-Oxobutanoate => 2-(alpha-Hydroxypropyl)thiamine diphosphate. 2-Oxobutanoate + Thiamin diphosphate <=> 2-(alpha-Hydroxypropyl)thiamine diphosphate + CO2 (R10996, EC 1.2.4.4). Catalysed by 2-oxoisovalerate dehydrogenase E1 component subunit alpha: A4U64_14665; 2-oxoisovalerate dehydrogenase E1 component subunit beta: A4U64_14670; 2-oxoisovalerate dehydrogenase E1 component: A4U64_02180, A4U64_27120.
* 2-(alpha-Hydroxypropyl)thiamine diphosphate + Enzyme N6-(lipoyl)lysine <=> Enzyme N6-(S-propyldihydrolipoyl)lysine + Thiamin diphosphate (R10997, EC 1.2.4.4). Catalysed by 2-oxoisovalerate dehydrogenase E1 component subunit alpha: A4U64_14665; 2-oxoisovalerate dehydrogenase E1 component subunit beta: A4U64_14670; 2-oxoisovalerate dehydrogenase E1 component: A4U64_02180, A4U64_27120.
* Enzyme N6-(S-propyldihydrolipoyl)lysine => Enzyme N6-(dihydrolipoyl)lysine + Propanoyl-CoA. Propanoyl-CoA + Enzyme N6-(dihydrolipoyl)lysine <=> CoA + Enzyme N6-(S-propyldihydrolipoyl)lysine (R10998, EC 2.3.1.168). Catalysed by 2-oxoisovalerate dehydrogenase E2 component (dihydrolipoyl transacylase): A4U64_14675.
* Enzyme N6-(dihydrolipoyl)lysine => Enzyme N6-(lipoyl)lysine. Enzyme N6-(dihydrolipoyl)lysine + NAD+ <=> Enzyme N6-(lipoyl)lysine + NADH + H+ (R07618, EC 1.8.1.4). Catalysed by dihydrolipoyl dehydrogenase: A4U64_02365, A4U64_04855.
* Propanoate <=> Propanoyl phosphate. ATP + Propanoate <=> ADP + Propanoyl phosphate (R01353, EC 2.7.2.1). Catalysed by acetate kinase: A4U64_04545.
* Propenoyl-CoA => Propanoyl-CoA. Propanoyl-CoA + NADP+ <=> Propenoyl-CoA + NADPH + H+ (R00919, EC 1.3.1.-). Catalysed by acrylyl-CoA reductase (NADPH): A4U64_00965.
* beta-Alanine <=> 3-Oxopropanoate. beta-Alanine + 2-Oxoglutarate <=> 3-Oxopropanoate + L-Glutamate (R00908, EC 2.6.1.19). Catalysed by 4-aminobutyrate aminotransferase / (S)-3-amino-2-methylpropionate transaminase / 5-aminovalerate transaminase: A4U64_02685, A4U64_24920.
* Acetyl-CoA => Malonyl-CoA. ATP + Acetyl-CoA + HCO3- <=> ADP + Orthophosphate + Malonyl-CoA (R00742, EC 6.4.1.2). Catalysed by acetyl-CoA carboxylase biotin carboxyl carrier protein: A4U64_07635; acetyl-CoA/propionyl-CoA/long-chain acyl-CoA carboxylase, biotin carboxylase, biotin carboxyl carrier protein: A4U64_07335; acetyl-CoA/propionyl-CoA carboxylase carboxyl transferase subunit: A4U64_08860.
* (S)-Methylmalonate semialdehyde => Propanoyl-CoA. (S)-Methylmalonate semialdehyde + CoA + NAD+ <=> Propanoyl-CoA + CO2 + NADH + H+ (R00935, EC 1.2.1.27). Catalysed by malonate-semialdehyde dehydrogenase (acetylating) / methylmalonate-semialdehyde dehydrogenase: A4U64_14615.
* Succinate <=> Succinyl-CoA. ATP + Succinate + CoA <=> ADP + Orthophosphate + Succinyl-CoA (R00405, EC 6.2.1.5). Catalysed by succinyl-CoA synthetase alpha subunit: A4U64_17765; succinyl-CoA synthetase beta subunit: A4U64_17770.
* 2-Hydroxybutanoic acid <=> 2-Oxobutanoate. 2-Hydroxybutanoic acid + NAD+ <=> 2-Oxobutanoate + NADH + H+ (R01000, EC 1.1.1.27). Catalysed by L-lactate dehydrogenase: A4U64_12365.

[Modules complete in this genome]
* Propanoyl-CoA metabolism, propanoyl-CoA => succinyl-CoA (M00741)
